# Cardiolipin Biosynthesis CL(13:0/13:0/18:2(9Z,11Z)/18:2(9Z,11Z)) (SMP0225167)

Organism: Homo sapiens
Category: Metabolite Pathway / Metabolic

## Description
Cardiolipin (CL) is an important component of the inner mitochondrial membrane where it constitutes about 20% of the total lipid composition. It is essential for the optimal function of numerous enzymes that are involved in mitochondrial energy metabolism (Wikipedia). Cardiolipin biosynthesis occurs mainly in the mitochondria, but there also exists an alternative synthesis route for CDP-diacylglycerol that takes place in the endoplasmic reticulum. This second route may supplement this pathway. All membrane-localized enzymes are coloured dark green in the image. First, dihydroxyacetone phosphate (or glycerone phosphate) from glycolysis is used by the cytosolic enzyme glycerol-3-phosphate dehydrogenase [NAD(+)] to synthesize sn-glycerol 3-phosphate. Second, the mitochondrial outer membrane enzyme glycerol-3-phosphate acyltransferase esterifies an acyl-group to the sn-1 position of sn-glycerol 3-phosphate to form 1-acyl-sn-glycerol 3-phosphate (lysophosphatidic acid or LPA). Third, the enzyme 1-acyl-sn-glycerol-3-phosphate acyltransferase converts LPA into phosphatidic acid (PA or 1,2-diacyl-sn-glycerol 3-phosphate) by esterifying an acyl-group to the sn-2 position of the glycerol backbone. PA is then transferred to the inner mitochondrial membrane to continue cardiolipin synthesis. Fourth, magnesium-dependent phosphatidate cytidylyltransferase catalyzes the conversion of PA into CDP-diacylglycerol. Fifth, CDP-diacylglycerol--glycerol-3-phosphate 3-phosphatidyltransferase synthesizes phosphatidylglycerophosphate (PGP). Sixth, phosphatidylglycerophosphatase and protein-tyrosine phosphatase dephosphorylates PGP to form phosphatidylglycerol (PG). Last, cardiolipin synthase catalyzes the synthesis of cardiolipin by transferring a phosphatidyl group from a second CDP-diacylglycerol to PG. It requires a divalent metal cation cofactor.

## Reactions among these elements
1. Dihydroxyacetone phosphate + NADH => Glycerol 3-phosphate + NAD; catalysed by Glycerol-3-phosphate dehydrogenase [NAD(+)], cytoplasmic (GPD1)

## Proteins
Glycerol-3-phosphate dehydrogenase [NAD(+)], cytoplasmic (GPD1, P21695); 1-Acyl-sn-glycerol-3-phosphate acyltransferase epsilon (AGPAT5, Q9NUQ2); Phosphatidate cytidylyltransferase 2 (CDS2, O95674); CDP-diacylglycerol--glycerol-3-phosphate 3-phosphatidyltransferase, mitochondrial (PGS1, Q32NB8); Phosphatidylglycerophosphatase and protein-tyrosine phosphatase 1 (PTPMT1, Q8WUK0); Cardiolipin synthase (CRLS1, Q9UJA2); Glycerol-3-phosphate acyltransferase

## Genes in the diagram
GPAM

## Metabolites
CDP-DG(18:2(9Z,11Z)/18:2(9Z,11Z)); Coenzyme A; Cytidine monophosphate; Cytidine triphosphate; Dihydroxyacetone phosphate; Glycerol 3-phosphate; Hydrogen Ion; NAD; NADH; PG(16:0/16:0); Phosphate; Pyrophosphate; Tridecanoyl-CoA; Water

## References
PMID 16678169, PMID 21173190, PMID 22409430, PMID 16460752, PMID 24549054, PMID 7772607, PMID 14702039, PMID 17974005